Arginine and proline metabolism in an organism or community that the file does not name
Subsystem of imIsor_annotated_hierarchical (weilandtd/flux-transfomer), a genome-scale metabolic model of an organism or community that the file does not name. It holds 11 reactions.
The model file names no subsystems; reactions are grouped by the subsystem or pathway that their identifiers have in BiGG, VMH, KEGG or MetaCyc, so a group may be only a fragment of its pathway.

1. 4-aminobutyrate transaminase (ABTA_c), EC 2.6.1.19
   gamma-aminobutyrate + 2-oxoglutarate → L-glutamate + succinic semialdehyde  (cytosol)

2. Glutamate 5-kinase (GLU5K_c), EC 2.7.2.11
   ATP + L-glutamate → ADP + L-gamma-glutamyl phosphate  (cytosol)

3. Succinate-semialdehyde dehydrogenase (NADP) (SSALy_c), EC 1.2.1.16, 1.2.1.79
   H2O + NADP(+) + succinic semialdehyde → 2 H+ + NADPH + succinate  (cytosol)

4. Acetylglutamate kinase (ACGK_m), EC 2.7.2.8
   N-acetyl-L-glutamate + ATP → N-acetyl-L-gamma-glutamyl phosphate + ADP  (mitochondrion)

5. Carbamoyl-phosphate synthase (glutamine-hydrolysing) (CBPS_c), EC 6.3.5.5
   2 ATP + L-glutamine + H2O + bicarbonate → 2 ADP + carbamoyl phosphate + L-glutamate + 2 H+ + phosphate  (cytosol)

6. Ornithine carbamoyltransferase (OCBT_c), EC 2.1.3.3
   carbamoyl phosphate + ornithine → L-citrulline + H+ + phosphate  (cytosol)

7. Argininosuccinate synthase (ARGSS_c), EC 6.3.4.5
   L-aspartate + ATP + L-citrulline ⇌ AMP + (N(omega)-L-arginino)succinic acid + H+ + diphosphate  (cytosol)

8. Argininosuccinate lyase (ARGSL_c), EC 4.3.2.1
   (N(omega)-L-arginino)succinic acid ⇌ L-arginine + fumarate  (cytosol)

9. Ornithine transaminase (ORNTA_c), EC 2.6.1.13
   2-oxoglutarate + ornithine → L-glutamic 5-semialdehyde + L-glutamate  (cytosol)

10. Pyrroline-5-carboxylate reductase (P5CR_c), EC 1.5.1.2
   1-pyrroline-5-carboxylate + 2 H+ + NADPH → NADP(+) + L-proline  (cytosol)

11. Proline dehydrogenase (PROD2_m), EC 1.5.-.-, 1.5.99.8
   FAD + L-proline → 1-pyrroline-5-carboxylate + FADH2  (mitochondrion)